Ubiquinone and other terpenoid-quinone biosynthesis in Aeromonas jandaei Riv2
Subsystem of AGORA 1.03 Aeromonas jandaei Riv2, a genome-scale metabolic model of Aeromonas jandaei Riv2. It holds 21 reactions and 17 genes.

1. oxidoreductase
   2-Octaprenyl-3-methyl-6-methoxy-1,4-benzoquinone + NADPH + O2 -> H2O + NADP+ + 2-Octaprenyl-3-methyl-5-hydroxy-6-methoxy-1,4-benzoquinone  (cytosol)
   Genes: g.239699.CDS.2106 or g.239699.CDS.2263

2. S-adenosylmethione:2-demthylmenaquinone methyltransferase (menaquinone 8)
   2-Demethylmenaquinone 8 + S-Adenosyl-L-methionine <-> S-Adenosyl-L-homocysteine + H+ + Menaquinone 8  (cytosol)
   Genes: g.239699.CDS.3480

3. 2-heptaprenyl-1,4-naphthoquinone methyltransferase (EC 2.1.1.163)
   S-Adenosyl-L-methionine + Demethylphylloquinone <-> S-Adenosyl-L-homocysteine + H+ + phylloquinone  (cytosol)
   Genes: g.239699.CDS.3480

4. Chorismate pyruvate lyase, EC 4.1.3.40
   chorismate -> 4-hydroxybenzoate + pyruvate  (cytosol)
   Genes: g.239699.CDS.3735

5. Hydroxybenzoate octaprenyltransferase, EC 2.5.1.39
   4-hydroxybenzoate + all-trans-Octaprenyl diphosphate -> 3-Octaprenyl-4-hydroxybenzoate + Diphosphate  (cytosol)
   Genes: g.239699.CDS.3310

6. Octaprenyl-hydroxybenzoate decarboxylase, EC 4.1.1.98
   3-Octaprenyl-4-hydroxybenzoate + H+ -> 2-Octaprenylphenol + CO2  (cytosol)
   Genes: g.239699.CDS.3871 or g.239699.CDS.3464

7. R04987
   2-Octaprenylphenol + H+ + NADPH + O2 -> 2-Octaprenyl-6-hydroxyphenol + H2O + NADP+  (cytosol)
   Genes: g.239699.CDS.3643

8. 2-octaprenyl-6-hydroxyphenol methylase, EC 2.1.1.222
   2-Octaprenyl-6-hydroxyphenol + S-Adenosyl-L-methionine -> 2-Octaprenyl-6-methoxyphenol + S-Adenosyl-L-homocysteine + H+  (cytosol)
   Genes: unknown gene

9. 2-octaprenyl-6-methoxyphenol hydroxylase
   2-Octaprenyl-6-methoxyphenol + O2 -> 2-Octaprenyl-6-methoxy-1,4-benzoquinone + H2O  (cytosol)
   Genes: g.239699.CDS.2463

10. 2-octaprenyl-6-methoxyphenol hydroxylase (anaerobic)
   2-Octaprenyl-6-methoxyphenol + 2 ATP + 3 H2O + NAD+ -> 2-Octaprenyl-6-methoxy-1,4-benzoquinol + 2 ADP + 3 H+ + NADH + 2 phosphate  (cytosol)

11. 2-Octaprenyl-6-methoxy-benzoquinol methylase, EC 2.1.1.201
   2-Octaprenyl-6-methoxy-1,4-benzoquinol + S-Adenosyl-L-methionine -> 2-Octaprenyl-3-methyl-6-methoxy- 1,4-benzoquinol + S-Adenosyl-L-homocysteine + H+  (cytosol)

12. 2-Octaprenyl-3-methyl-6-methoxy-1,4-benzoquinol hydroxylase (anaerobic)
   2-Octaprenyl-3-methyl-6-methoxy- 1,4-benzoquinol + 2 ATP + 3 H2O + NAD+ -> 2-Octaprenyl-3-methyl-5-hydroxy-6-methoxy-1,4-benzoquinol + 2 ADP + 3 H+ + NADH + 2 phosphate  (cytosol)

13. 3-Dimethylubiquinonol 3-methyltransferase, EC 2.1.1.64
   2-Octaprenyl-3-methyl-5-hydroxy-6-methoxy-1,4-benzoquinol + S-Adenosyl-L-methionine -> S-Adenosyl-L-homocysteine + H+ + Ubiquinol-8  (cytosol)

14. 2-Octaprenylphenol hydroxylase (anaerobic)
   2-Octaprenylphenol + 2 ATP + 3 H2O + NAD+ -> 2-Octaprenyl-6-hydroxyphenol + 2 ADP + 3 H+ + NADH + 2 phosphate  (cytosol)

15. isochorismate synthase, EC 5.4.4.2
   chorismate <-> Isochorismate  (cytosol)
   Genes: g.239699.CDS.2865 or g.239699.CDS.2584

16. 2-succinyl-5-enolpyruvyl-6-hydroxy-3-cyclohexene-1-carboxylic-acid synthase
   2-Oxoglutarate + H+ + Isochorismate -> 2-Succinyl-5-enolpyruvyl-6-hydroxy-3-cyclohexene-1-carboxylate + CO2  (cytosol)
   Genes: g.239699.CDS.2246

17. 2-succinyl-6-hydroxy-2,4-cyclohexadiene-1-carboxylate synthase, EC 4.2.99.20
   2-Succinyl-5-enolpyruvyl-6-hydroxy-3-cyclohexene-1-carboxylate -> 2-Succinyl-6-hydroxy-2,4-cyclohexadiene-1-carboxylate + pyruvate  (cytosol)
   Genes: g.239699.CDS.2239

18. O-succinylbenzoate-CoA synthase, EC 4.2.1.113
   2-Succinyl-6-hydroxy-2,4-cyclohexadiene-1-carboxylate -> H2O + o-Succinylbenzoate  (cytosol)
   Genes: g.239699.CDS.2952

19. o-succinylbenzoate-CoA ligase, EC 6.2.1.26
   ATP + CoA + o-Succinylbenzoate -> AMP + Diphosphate + O-Succinylbenzoyl-CoA  (cytosol)
   Genes: g.239699.CDS.2557

20. naphthoate synthase, EC 4.1.3.36
   O-Succinylbenzoyl-CoA -> CoA + 1,4-Dihydroxy-2-naphthoate  (cytosol)
   Genes: g.239699.CDS.2094 or g.239699.CDS.826

21. 1,4-dihydroxy-2-naphthoate octaprenyltransferase, EC 2.5.1.74
   1,4-Dihydroxy-2-naphthoate + H+ + all-trans-Octaprenyl diphosphate -> 2-Demethylmenaquinol 8 + CO2 + Diphosphate  (cytosol)
   Genes: unknown gene

Genes: g.239699.CDS.2106, g.239699.CDS.2263, g.239699.CDS.2463, g.239699.CDS.3480, g.239699.CDS.3735, g.239699.CDS.3310, g.239699.CDS.2865, g.239699.CDS.2584, g.239699.CDS.3643, g.239699.CDS.2094, g.239699.CDS.826, g.239699.CDS.3871, g.239699.CDS.3464, g.239699.CDS.2246, g.239699.CDS.2239, g.239699.CDS.2557, g.239699.CDS.2952